Rectum.out.p_ctg.gfa.seq.fa.len.linear.fa.bin.1402 (ParkinsonLab/ChickenGIT_modeling): pyrimidine deoxyribonucleotides de novo biosynthesis I
Organism: an organism or community that the file does not name
3 reactions and 3 genes.

- H2O + ATP → Phosphate + H+ + ADP in the cytosol. ATP phosphohydrolase (protein-secreting) (EC 7.6.2.2, 3.6.3.44), encoded by Rectum_out_p_ctg_gfa_seq_fa_len_linear_f_803493_802066 or Rectum_out_p_ctg_gfa_seq_fa_len_linear_f_824221_822500.
- 5-10-Methylenetetrahydrofolate + dUMP → Dihydrofolate + dTMP in the cytosol. 5,10-Methylenetetrahydrofolate:dUMP C-methyltransferase (EC 2.1.1.45), encoded by Rectum_out_p_ctg_gfa_seq_fa_len_linear_f_920021_919233.
- 5-10-Methylenetetrahydrofolate + dUMP + FMNH2 ⇌ H+ + Tetrahydrofolate + dTMP + FMN in the cytosol. TMDSf (EC 2.1.1.45), encoded by Rectum_out_p_ctg_gfa_seq_fa_len_linear_f_920021_919233.